Transport, extracellular in Pseudomonas alcaliphila 34 (part 1 of 2)
Subsystem of AGORA 1.03 Pseudomonas alcaliphila 34, a genome-scale metabolic model of Pseudomonas alcaliphila 34. It holds 200 reactions and 162 genes.

reaction | equation | compartment | EC | gene rule | PMID
12DGR180ti: 1,2 diacylglycerol transport (extracellular to cytoplasm, n-C18:0) | 1,2-Diacyl-sn-glycerol (dioctadecanoyl, n-C18:0) [extracellular space] => 1,2-Diacyl-sn-glycerol (dioctadecanoyl, n-C18:0) [cytosol] | several | - | - | -
26DAPt2r: meso-2,6-Diaminoheptanedioate transport via proton symport, reversible | meso-2,6-Diaminoheptanedioate [extracellular space] + H+ [extracellular space] <=> meso-2,6-Diaminoheptanedioate [cytosol] + H+ [cytosol] | several | - | - | -
2DMMQ8abc: 2-Demethylmenaquinone 8 uptake via ABC transporter | 2-Demethylmenaquinone 8 [extracellular space] + ATP [cytosol] + H2O [cytosol] => 2-Demethylmenaquinone 8 [cytosol] + ADP [cytosol] + H+ [cytosol] + phosphate [cytosol] | several | - | - | -
2HYOXPLACt2r: 2-Hydroxyphenylacetate transport in via proton symport reversible | 2-Hydroxyphenylacetate [extracellular space] + H+ [extracellular space] <=> 2-Hydroxyphenylacetate [cytosol] + H+ [cytosol] | several | - | - | -
2OBUTt2r: 2-Oxobutanoate transport via proton symport, reversible | 2-Oxobutanoate [extracellular space] + H+ [extracellular space] <=> 2-Oxobutanoate [cytosol] + H+ [cytosol] | several | - | - | -
34DHPHEt2: L-Dopa transport in via proton symport | L-dopa [extracellular space] + H+ [extracellular space] => L-dopa [cytosol] + H+ [cytosol] | several | - | - | -
3MOPt2r: 3-Methyl-2-oxopentanoate transport via proton symport reversible | 3-methyl-2-oxopentanoate [extracellular space] + H+ [extracellular space] <=> 3-methyl-2-oxopentanoate [cytosol] + H+ [cytosol] | several | - | - | -
4ABZt2: 4-aminobenzoic acid transport via proton symport | 4-Aminobenzoate [extracellular space] + H+ [extracellular space] => 4-Aminobenzoate [cytosol] + H+ [cytosol] | several | - | - | -
5HTRPt2: L-Dopa transport in via proton symport | 5-hydroxy-L-tryptophan [extracellular space] + H+ [extracellular space] => 5-hydroxy-L-tryptophan [cytosol] + H+ [cytosol] | several | - | - | -
ACACt2: Acetoacetate Transport via Proton Symport | acetoacetate [extracellular space] + H+ [extracellular space] <=> acetoacetate [cytosol] + H+ [cytosol] | several | - | g.25866.CDS.3924 | -
ACALDt: Acetaldehyde Reversible Transport | acetaldehyde [extracellular space] <=> acetaldehyde [cytosol] | several | - | - | -
ACGApts: N-Acetyl-D-glucosamine transport via PEP:Pyr PTS | N-acetyl-D-glucosamine [extracellular space] + Phosphoenolpyruvate [cytosol] => N-acetyl-D-glucosamine 6-phosphate(2-) [cytosol] + pyruvate [cytosol] | several | - | unknown gene and (g.25866.CDS.4275 or g.25866.CDS.1285) and g.25866.CDS.4699 and unknown gene | -
ACtr: acetate transporter | acetate [extracellular space] <=> acetate [cytosol] | several | - | - | -
ADNCNT3tc: Adenosine Transport Cnt3 | Adenosine [extracellular space] + H+ [extracellular space] <=> Adenosine [cytosol] + H+ [cytosol] | several | - | - | -
ADOCBLabc: Adenosylcobalamin transport via ABC system | Adenosylcobalamin [extracellular space] + ATP [cytosol] + H2O [cytosol] => Adenosylcobalamin [cytosol] + ADP [cytosol] + H+ [cytosol] + phosphate [cytosol] | several | - | unknown gene and g.25866.CDS.865 and g.25866.CDS.4427 | -
ALAASPabc: L-alanyl-L-aspartate transport via ABC system | L-alanyl-L-aspartate [extracellular space] + ATP [cytosol] + H2O [cytosol] => ADP [cytosol] + L-alanyl-L-aspartate [cytosol] + H+ [cytosol] + phosphate [cytosol] | several | - | g.25866.CDS.2607 or (g.25866.CDS.4762 or g.25866.CDS.4252 or g.25866.CDS.4742 or g.25866.CDS.1244) or g.25866.CDS.2549 | -
ALAGLNabc: L-alanyl-L-glutamine transport via ABC system | L-alanyl-L-glutamine [extracellular space] + ATP [cytosol] + H2O [cytosol] => ADP [cytosol] + L-alanyl-L-glutamine [cytosol] + H+ [cytosol] + phosphate [cytosol] | several | - | g.25866.CDS.2607 or (g.25866.CDS.1244 or g.25866.CDS.4252 or g.25866.CDS.4742 or g.25866.CDS.4762) or g.25866.CDS.2549 | -
ALAGLUabc: L-alanyl-L-glutamate transport via ABC system | L-alanyl-L-glutamate [extracellular space] + ATP [cytosol] + H2O [cytosol] => ADP [cytosol] + L-alanyl-L-glutamate [cytosol] + H+ [cytosol] + phosphate [cytosol] | several | - | g.25866.CDS.2607 or (g.25866.CDS.4762 or g.25866.CDS.4252 or g.25866.CDS.4742 or g.25866.CDS.1244) or g.25866.CDS.2549 | -
ALAGLYabc: L-alanylglycine transport via ABC system | L-alanylglycine [extracellular space] + ATP [cytosol] + H2O [cytosol] => ADP [cytosol] + L-alanylglycine [cytosol] + H+ [cytosol] + phosphate [cytosol] | several | - | g.25866.CDS.2607 or (g.25866.CDS.4762 or g.25866.CDS.4252 or g.25866.CDS.4742 or g.25866.CDS.1244) or g.25866.CDS.2549 | -
ALAHISabc: L-alanyl-L-histidine transport via ABC system | L-alanyl-L-histidine [extracellular space] + ATP [cytosol] + H2O [cytosol] => ADP [cytosol] + L-alanyl-L-histidine [cytosol] + H+ [cytosol] + phosphate [cytosol] | several | - | g.25866.CDS.2607 or (g.25866.CDS.4762 or g.25866.CDS.4252 or g.25866.CDS.4742 or g.25866.CDS.1244) or g.25866.CDS.2549 | -
ALALEUabc: L-alanyl-L-leucine transport via ABC system | L-alanyl-L-leucine [extracellular space] + ATP [cytosol] + H2O [cytosol] => ADP [cytosol] + L-alanyl-L-leucine [cytosol] + H+ [cytosol] + phosphate [cytosol] | several | - | g.25866.CDS.2607 or (g.25866.CDS.1244 or g.25866.CDS.4762 or g.25866.CDS.4252 or g.25866.CDS.4742) or g.25866.CDS.2549 | -
ALATHRabc: L-alanyl-L-threonine transport via ABC system | L-alanyl-L-threonine [extracellular space] + ATP [cytosol] + H2O [cytosol] => ADP [cytosol] + L-alanyl-L-threonine [cytosol] + H+ [cytosol] + phosphate [cytosol] | several | - | g.25866.CDS.2607 or (g.25866.CDS.1244 or g.25866.CDS.4762 or g.25866.CDS.4742 or g.25866.CDS.4252) or g.25866.CDS.2549 | -
ALAt2r: L-Alanine Reversible Transport via Proton Symport | L-alanine [extracellular space] + H+ [extracellular space] <=> L-alanine [cytosol] + H+ [cytosol] | several | - | - | -
ALAt4r: Alanine-Sodium symporter | L-alanine [extracellular space] + Sodium [extracellular space] <=> L-alanine [cytosol] + Sodium [cytosol] | several | - | g.25866.CDS.3055 | -
ARBTpts: arbutin transport via PEP:Pyr PTS | Arbutin [extracellular space] + Phosphoenolpyruvate [cytosol] => Arbutin 6-phosphate [cytosol] + pyruvate [cytosol] | several | - | unknown gene and g.25866.CDS.4699 and unknown gene and (g.25866.CDS.4275 or g.25866.CDS.1285) and unknown gene | -
ARGabc: L-arginine transport via ABC system | L-argininium(1+) [extracellular space] + ATP [cytosol] + H2O [cytosol] => ADP [cytosol] + L-argininium(1+) [cytosol] + H+ [cytosol] + phosphate [cytosol] | several | 3.6.3.21 | g.25866.CDS.1083 | -
r1667: Y+Lat2 Utilized Transport | L-argininium(1+) [extracellular space] + Ornithine [cytosol] <=> L-argininium(1+) [cytosol] + Ornithine [extracellular space] | several | - | g.25866.CDS.3887 or g.25866.CDS.2867 | -
ARGt2: L arginine transport in via proton symport | L-argininium(1+) [extracellular space] + H+ [extracellular space] => L-argininium(1+) [cytosol] + H+ [cytosol] | several | - | - | -
ARSENBabc: arsenobetaine transport in via ABC system | Arsenobetaine [extracellular space] + ATP [cytosol] + H2O [cytosol] => ADP [cytosol] + Arsenobetaine [cytosol] + H+ [cytosol] + phosphate [cytosol] | several | - | unknown genes and g.25866.CDS.4739 | -
ASNt2r: L-asparagine reversible transport via proton symport | L-asparagine [extracellular space] + H+ [extracellular space] <=> L-asparagine [cytosol] + H+ [cytosol] | several | - | - | -
ASO3t: arsenite transport via diffusion | arsenite [extracellular space] <=> arsenite [cytosol] | several | - | g.25866.CDS.23 | -
ASO4t: Arsenate transport via permease | arsenate [extracellular space] <=> arsenate [cytosol] | several | - | g.25866.CDS.23 | -
ASPabc: L-aspartate transport via ABC system | L-aspartate(1-) [extracellular space] + ATP [cytosol] + H2O [cytosol] => ADP [cytosol] + L-aspartate(1-) [cytosol] + H+ [cytosol] + phosphate [cytosol] | several | 3.6.3.21 | (g.25866.CDS.1592 or g.25866.CDS.683) and (g.25866.CDS.598 or g.25866.CDS.1712) and g.25866.CDS.1915 and (g.25866.CDS.1292 or g.25866.CDS.279) | -
ASPt2r: L-aspartate reversible transport via proton symport | L-aspartate(1-) [extracellular space] + H+ [extracellular space] <=> L-aspartate(1-) [cytosol] + H+ [cytosol] | several | - | - | -
BHBtp: Transport of (R)-3-hydroxybutanoate [extraorganism-cytosol](passive) | (R)-3-hydroxybutyrate [extracellular space] <=> (R)-3-hydroxybutyrate [cytosol] | several | - | g.25866.CDS.2956 or g.25866.CDS.1495 | -
BUTSO3abc: butanesulfonate transport via ABC system | ATP [cytosol] + butanesulfonate [extracellular space] + H2O [cytosol] => ADP [cytosol] + butanesulfonate [cytosol] + H+ [cytosol] + phosphate [cytosol] | several | - | g.25866.CDS.1791 and (g.25866.CDS.1903 or g.25866.CDS.1061) and (g.25866.CDS.1248 or g.25866.CDS.1242) | -
BUTt2: Butyrate transport via proton symport | butyrate [extracellular space] + H+ [extracellular space] => butyrate [cytosol] + H+ [cytosol] | several | - | g.25866.CDS.3924 | -
CAt4i: Calcium transport via proton antiport, irreversible | calcium(2+) [extracellular space] + H+ [cytosol] => calcium(2+) [cytosol] + H+ [extracellular space] | several | - | unknown gene | -
CBL1abc: Cob(1)alamin transport via ABC system | ATP [cytosol] + Cob(I)alamin [extracellular space] + H2O [cytosol] => ADP [cytosol] + Cob(I)alamin [cytosol] + H+ [cytosol] + phosphate [cytosol] | several | 3.6.3.33 | g.25866.CDS.4427 and unknown gene and g.25866.CDS.865 and (g.25866.CDS.932 or g.25866.CDS.101) | -
CBL2abc: Cob(II)alamin transport via ABC system | ATP [cytosol] + Cob(II)alamin [extracellular space] + H2O [cytosol] => ADP [cytosol] + Cob(II)alamin [cytosol] + H+ [cytosol] + phosphate [cytosol] | several | - | unknown gene and g.25866.CDS.865 and g.25866.CDS.4427 | -
CD2abc1: cadmium transport out via ABC system | ATP [cytosol] + Cadmium [cytosol] + H2O [cytosol] => ADP [cytosol] + Cadmium [extracellular space] + H+ [cytosol] + phosphate [cytosol] | several | 3.6.3.3, 3.6.3.46 | g.25866.CDS.1501 or g.25866.CDS.1646 or g.25866.CDS.1820 or g.25866.CDS.4268 | -
CD2t6r: cadmium transport out via antiport, reversible | Cadmium [cytosol] + H+ [extracellular space] + potassium [extracellular space] <=> Cadmium [extracellular space] + H+ [cytosol] + potassium [cytosol] | several | - | g.25866.CDS.3959 or g.25866.CDS.2152 | -
Kt1r: potassium transport via uniport reversible (facilitated diffusion) | potassium [extracellular space] <=> potassium [cytosol] | several | - | g.25866.CDS.4906 or g.25866.CDS.4212 | -
Kt3: potassium proton antiporter irreversible | H+ [extracellular space] + potassium [cytosol] => H+ [cytosol] + potassium [extracellular space] | several | - | (g.25866.CDS.2331 or g.25866.CDS.2527) or g.25866.CDS.1702 | -
HKt: H+/K+ Gastric/Non-Gastric P-ATPase And ABC ATPase | ATP [cytosol] + H2O [cytosol] + potassium [extracellular space] => ADP [cytosol] + H+ [extracellular space] + potassium [cytosol] + phosphate [cytosol] | several | 3.6.3.10, 3.6.3.12 | g.25866.CDS.1608 or g.25866.CDS.1925 or g.25866.CDS.1706 | -
ZN2t4: Zinc transport out via antiport | H+ [extracellular space] + potassium [extracellular space] + Zinc [cytosol] <=> H+ [cytosol] + potassium [cytosol] + Zinc [extracellular space] | several | - | g.25866.CDS.2152 or g.25866.CDS.3959 | -
ZNabc: zinc transport via ABC system | ATP [cytosol] + H2O [cytosol] + Zinc [extracellular space] => ADP [cytosol] + H+ [cytosol] + phosphate [cytosol] + Zinc [cytosol] | several | 3.6.3.5 | g.25866.CDS.1297 and g.25866.CDS.1961 and g.25866.CDS.1660 | -
CGLYabc: L-cysteinylglycine transport via ABC system | ATP [cytosol] + L-cysteinylglycine [extracellular space] + H2O [cytosol] => ADP [cytosol] + L-cysteinylglycine [cytosol] + H+ [cytosol] + phosphate [cytosol] | several | - | g.25866.CDS.2607 or (g.25866.CDS.1244 or g.25866.CDS.4742 or g.25866.CDS.4252 or g.25866.CDS.4762) or g.25866.CDS.2549 | -
CHLt2r: choline transport via proton symport, reversible | Choline [extracellular space] + H+ [extracellular space] <=> Choline [cytosol] + H+ [cytosol] | several | - | g.25866.CDS.1898 or g.25866.CDS.1916 | -
CIT_Mgt: citrate-Mg transport in via proton symport | Citrate-Mg [extracellular space] + H+ [extracellular space] => Citrate-Mg [cytosol] + H+ [cytosol] | several | - | g.25866.CDS.3653 | -
CO2t: CO2 Transporter via Diffusion | CO2 [extracellular space] <=> CO2 [cytosol] | several | - | unknown gene | -
COBALTt5: cobalt transport in/out via permease (no H+) | Co2+ [cytosol] <=> Co2+ [extracellular space] | several | - | g.25866.CDS.2953 | -
CSNt2: cytosine transport in via proton symport | cytosine [extracellular space] + H+ [extracellular space] => cytosine [cytosol] + H+ [cytosol] | several | - | g.25866.CDS.3583 and unknown gene | -
CTBTabc: Crotono-betaine ABC transport | ATP [cytosol] + crotonobetaine [extracellular space] + H2O [cytosol] => ADP [cytosol] + crotonobetaine [cytosol] + H+ [cytosol] + phosphate [cytosol] | several | - | unknown gene and g.25866.CDS.4739 and unknown gene | -
CYNTt2: Cyanate transport via proton symport | Cyanate [extracellular space] + H+ [extracellular space] => Cyanate [cytosol] + H+ [cytosol] | several | - | g.25866.CDS.3387 | -
CYSt2r: L-cysteine reversible transport via proton symport | L-cysteine [extracellular space] + H+ [extracellular space] <=> L-cysteine [cytosol] + H+ [cytosol] | several | - | - | -
CYTDt2r: Cytidine Transport in via Proton Symport, Reversible | Cytidine [extracellular space] + H+ [extracellular space] <=> Cytidine [cytosol] + H+ [cytosol] | several | - | - | -
DADNt2r: deoxyadenosine transport in via proton symport reversible | 2-deoxyadenosine [extracellular space] + H+ [extracellular space] <=> 2-deoxyadenosine [cytosol] + H+ [cytosol] | several | - | - | -
DOPAt2: Dopamine transport out via proton symport | dopaminium(1+) [cytosol] + H+ [cytosol] => dopaminium(1+) [extracellular space] + H+ [extracellular space] | several | - | - | -
D_LACt2: D-Lactate Transport via Proton Symport | H+ [extracellular space] + (R)-lactate [extracellular space] <=> H+ [cytosol] + (R)-lactate [cytosol] | several | - | - | -
ETHSO3abc: ethanesulfonate transport via ABC system | ATP [cytosol] + ethanesulfonate [extracellular space] + H2O [cytosol] => ADP [cytosol] + ethanesulfonate [cytosol] + H+ [cytosol] + phosphate [cytosol] | several | - | g.25866.CDS.1791 and (g.25866.CDS.1248 or g.25866.CDS.1242) and (g.25866.CDS.1903 or g.25866.CDS.1061) | -
ETOHt: Ethanol Reversible Transport | ethanol [extracellular space] <=> ethanol [cytosol] | several | - | - | -
FE2abc: iron (II) transport via ABC system | ATP [cytosol] + Fe2+ [extracellular space] + H2O [cytosol] => ADP [cytosol] + Fe2+ [cytosol] + H+ [cytosol] + phosphate [cytosol] | several | - | - | -
FE2DH: Fe2 NAD oxidoreductase | 2 Fe2+ + H+ + NAD+ <=> 2 Fe3+ + NADH | cytosol | - | g.25866.CDS.3531 | -
FE3abc: iron (III) transport via ABC system | ATP [cytosol] + Fe3+ [extracellular space] + H2O [cytosol] => ADP [cytosol] + Fe3+ [cytosol] + H+ [cytosol] + phosphate [cytosol] | several | 3.6.3.30 | unknown gene | -
FECRMabc: Ferrichrome transport via ABC module | ATP [cytosol] + Ferrichrome [extracellular space] + H2O [cytosol] => ADP [cytosol] + Ferrichrome [cytosol] + H+ [cytosol] + phosphate [cytosol] | several | - | unknown gene and g.25866.CDS.731 and unknown genes | -
FOLabc: Folate transport via ECF transporter | ATP [cytosol] + Folate [extracellular space] + H2O [cytosol] => ADP [cytosol] + Folate [cytosol] + H+ [cytosol] + phosphate [cytosol] | several | - | - | -
FORt: formate transport via diffusion | Formate [extracellular space] <=> Formate [cytosol] | several | - | - | -
FRUpts: D-fructose transport via PEP:Pyr PTS | D-Fructose [extracellular space] + Phosphoenolpyruvate [cytosol] => D-Fructose 1-phosphate [cytosol] + pyruvate [cytosol] | several | - | g.25866.CDS.4017 and g.25866.CDS.4275 and (g.25866.CDS.1285 or g.25866.CDS.4275) and g.25866.CDS.4699 and g.25866.CDS.4017 | -
FUMt2r: fumarate reversible transport via symport | Fumarate [extracellular space] + H+ [extracellular space] <=> Fumarate [cytosol] + H+ [cytosol] | several | - | g.25866.CDS.4580 or g.25866.CDS.1982 or g.25866.CDS.1424 or g.25866.CDS.2198 or g.25866.CDS.3468 or g.25866.CDS.805 or g.25866.CDS.624 or g.25866.CDS.1401 or g.25866.CDS.1488 | -
GALACt: galactarate transport in via proton symport | D-Galactarate [extracellular space] + H+ [extracellular space] <=> D-Galactarate [cytosol] + H+ [cytosol] | several | - | g.25866.CDS.3220 | -
GALTpts: Galactitol transport via PEP:Pyr PTS | galactitol [extracellular space] + Phosphoenolpyruvate [cytosol] => Galactitol 1-phosphate [cytosol] + pyruvate [cytosol] | several | - | unknown gene and g.25866.CDS.4699 and unknown gene and (g.25866.CDS.1285 or g.25866.CDS.4275) and unknown gene | -
GAMpts: D-glucosamine transport via PEP:Pyr PTS | D-Glucosamine [extracellular space] + Phosphoenolpyruvate [cytosol] => D-Glucosamine 6-phosphate [cytosol] + pyruvate [cytosol] | several | - | g.25866.CDS.4699 and (g.25866.CDS.4275 or g.25866.CDS.1285) | -
GBBTNabc: gbbtn[c] ABC transport | ATP [cytosol] + gamma-butyrobetaine [extracellular space] + H2O [cytosol] => ADP [cytosol] + gamma-butyrobetaine [cytosol] + H+ [cytosol] + phosphate [cytosol] | several | - | unknown gene and g.25866.CDS.4739 and unknown gene | -
GCALDt: Glycoaldehydye reversible transport | glycolaldehyde [extracellular space] <=> glycolaldehyde [cytosol] | several | - | - | -
GLCRt2: glucarate transport in via proton symport | D-glucarate(2-) [extracellular space] + H+ [extracellular space] <=> D-glucarate(2-) [cytosol] + H+ [cytosol] | several | - | g.25866.CDS.3220 | -
GLCabc: D-glucose transport via ABC system | ATP [cytosol] + D-glucose [extracellular space] + H2O [cytosol] => ADP [cytosol] + D-glucose [cytosol] + H+ [cytosol] + phosphate [cytosol] | several | 3.6.3.17 | - | -
GLCpts: D-glucose transport via PEP:Pyr PTS | D-glucose [extracellular space] + Phosphoenolpyruvate [cytosol] => D-Glucose 6-phosphate [cytosol] + pyruvate [cytosol] | several | - | (g.25866.CDS.1285 or g.25866.CDS.4275) and unknown gene and g.25866.CDS.4699 and unknown genes | -
GLNt2r: L-glutamine reversible transport via proton symport | L-glutamine [extracellular space] + H+ [extracellular space] <=> L-glutamine [cytosol] + H+ [cytosol] | several | - | - | -
GLUabc: L-glutamate transport via ABC system | ATP [cytosol] + L-glutamate(1-) [extracellular space] + H2O [cytosol] => ADP [cytosol] + L-glutamate(1-) [cytosol] + H+ [cytosol] + phosphate [cytosol] | several | 3.6.3.21 | (g.25866.CDS.598 or g.25866.CDS.1712) and g.25866.CDS.1915 and (g.25866.CDS.279 or g.25866.CDS.1292) and (g.25866.CDS.683 or g.25866.CDS.1592) | -
GLUt2r: L-glutamate transport via proton symport, reversible | L-glutamate(1-) [extracellular space] + H+ [extracellular space] <=> L-glutamate(1-) [cytosol] + H+ [cytosol] | several | - | - | -
GLYASNabc: Glycyl-L-asparagine transport via ABC system | ATP [cytosol] + Glycyl-L-asparagine [extracellular space] + H2O [cytosol] => ADP [cytosol] + Glycyl-L-asparagine [cytosol] + H+ [cytosol] + phosphate [cytosol] | several | - | g.25866.CDS.2607 or (g.25866.CDS.1244 or g.25866.CDS.4252 or g.25866.CDS.4742 or g.25866.CDS.4762) or g.25866.CDS.2549 | -
GLYASPabc: Glycyl-L-aspartate transport via ABC system | ATP [cytosol] + Glycyl-L-aspartate [extracellular space] + H2O [cytosol] => ADP [cytosol] + Glycyl-L-aspartate [cytosol] + H+ [cytosol] + phosphate [cytosol] | several | - | g.25866.CDS.2607 or (g.25866.CDS.1244 or g.25866.CDS.4762 or g.25866.CDS.4742 or g.25866.CDS.4252) or g.25866.CDS.2549 | -
GLYBabc: Glycine betaine transport via ABC system | ATP [cytosol] + glycine betaine [extracellular space] + H2O [cytosol] => ADP [cytosol] + glycine betaine [cytosol] + H+ [cytosol] + phosphate [cytosol] | several | - | (unknown gene and g.25866.CDS.4739 and unknown gene) or g.25866.CDS.4410 or (g.25866.CDS.4623 or g.25866.CDS.4703 or g.25866.CDS.1218 or g.25866.CDS.4600) | -
GLYC3Pabc: sn-Glycerol 3-phosphate transport via ABC system | ATP [cytosol] + Glycerol 3-phosphate [extracellular space] + H2O [cytosol] => ADP [cytosol] + Glycerol 3-phosphate [cytosol] + H+ [cytosol] + phosphate [cytosol] | several | 3.6.3.20 | g.25866.CDS.2301 or g.25866.CDS.2424 or (g.25866.CDS.2541 or g.25866.CDS.2646) | -
GLYCYSabc: Gly-Cys ABC transporter | ATP [cytosol] + Gly-Cys [extracellular space] + H2O [cytosol] => ADP [cytosol] + Gly-Cys [cytosol] + H+ [cytosol] + phosphate [cytosol] | several | - | g.25866.CDS.2607 or (g.25866.CDS.1244 or g.25866.CDS.4762 or g.25866.CDS.4742 or g.25866.CDS.4252) or g.25866.CDS.2549 | -
GLYCt: Glycerol Transport via Channel | Glycerol [cytosol] <=> Glycerol [extracellular space] | several | - | - | -
GLYGLNabc: Glycyl-L-glutamine transport via ABC system | ATP [cytosol] + Glycyl-L-glutamine [extracellular space] + H2O [cytosol] => ADP [cytosol] + Glycyl-L-glutamine [cytosol] + H+ [cytosol] + phosphate [cytosol] | several | - | g.25866.CDS.2607 or (g.25866.CDS.4252 or g.25866.CDS.4742 or g.25866.CDS.4762 or g.25866.CDS.1244) or g.25866.CDS.2549 | -
GLYGLUabc: Glycyl-L-glutamate transport via ABC system | ATP [cytosol] + Glycyl-L-glutamate [extracellular space] + H2O [cytosol] => ADP [cytosol] + Glycyl-L-glutamate [cytosol] + H+ [cytosol] + phosphate [cytosol] | several | - | g.25866.CDS.2607 or (g.25866.CDS.1244 or g.25866.CDS.4742 or g.25866.CDS.4252 or g.25866.CDS.4762) or g.25866.CDS.2549 | -
GLYLEUPEPT1tc: Transport of Glycylleucine by the Apical Pept1 Amino Acid Transporters | Glycylleucine [extracellular space] + H+ [extracellular space] => Glycylleucine [cytosol] + H+ [cytosol] | several | - | g.25866.CDS.2607 or (g.25866.CDS.1244 or g.25866.CDS.4742 or g.25866.CDS.4252 or g.25866.CDS.4762) or g.25866.CDS.2549 | -
GLYMETabc: Glycyl-L-methionine transport via ABC system | ATP [cytosol] + Glycyl-L-methionine [extracellular space] + H2O [cytosol] => ADP [cytosol] + Glycyl-L-methionine [cytosol] + H+ [cytosol] + phosphate [cytosol] | several | - | g.25866.CDS.2607 or (g.25866.CDS.4762 or g.25866.CDS.4252 or g.25866.CDS.4742 or g.25866.CDS.1244) or g.25866.CDS.2549 | -
GLYPHEabc: Glycyl-L-phenylalanine transport via ABC system | ATP [cytosol] + Glycylphenylalanine [extracellular space] + H2O [cytosol] => ADP [cytosol] + Glycylphenylalanine [cytosol] + H+ [cytosol] + phosphate [cytosol] | several | - | g.25866.CDS.2607 or (g.25866.CDS.4252 or g.25866.CDS.4742 or g.25866.CDS.4762 or g.25866.CDS.1244) or g.25866.CDS.2549 | -
GLYPROabc: Glycyl-L-proline transport via ABC system | ATP [cytosol] + Glycylproline [extracellular space] + H2O [cytosol] => ADP [cytosol] + Glycylproline [cytosol] + H+ [cytosol] + phosphate [cytosol] | several | - | g.25866.CDS.2607 or (g.25866.CDS.1244 or g.25866.CDS.4742 or g.25866.CDS.4252 or g.25866.CDS.4762) or g.25866.CDS.2549 | -
GLYTYRabc: Glycyl-L-tyrosine transport via ABC system | ATP [cytosol] + Glycyl-L-tyrosine [extracellular space] + H2O [cytosol] => ADP [cytosol] + Glycyl-L-tyrosine [cytosol] + H+ [cytosol] + phosphate [cytosol] | several | - | g.25866.CDS.2607 or (g.25866.CDS.4762 or g.25866.CDS.4742 or g.25866.CDS.4252 or g.25866.CDS.1244) or g.25866.CDS.2549 | -
GLYt2r: Glycine Reversible Transport via Proton Symport | Glycine [extracellular space] + H+ [extracellular space] <=> Glycine [cytosol] + H+ [cytosol] | several | - | - | -
GTHRDt2: glutathione transport | Reduced glutathione [extracellular space] => Reduced glutathione [cytosol] | several | - | - | -
GUAt2: guanine transport in via proton symport | Guanine [extracellular space] + H+ [extracellular space] => Guanine [cytosol] + H+ [cytosol] | several | - | - | -
H2Ot: H2O Transport via Diffusion | H2O [extracellular space] <=> H2O [cytosol] | several | - | unknown gene | -
H2St: h2s transport (diffusion) | Hydrogen sulfide [extracellular space] <=> Hydrogen sulfide [cytosol] | several | - | - | -